Biosynthesis of antibiotics in an organism or community that the file does not name (part 1 of 2)
Subsystem of Lu2021_Ylipolytica_MODEL2109130007 (rpazuki/Organisms-Of-Interest), a genome-scale metabolic model of an organism or community that the file does not name. It holds 274 reactions and 171 genes.

1. 2-deoxy-D-arabino-heptulosonate 7-phosphate synthetase (r_0020), EC 2.5.1.54
   D-erythrose 4-phosphate + H2O + phosphoenolpyruvate → 7-phospho-2-dehydro-3-deoxy-D-arabino-heptonic acid + phosphate  (mitochondrion)
   Genes: YDR035W or YBR249C

2. 2-oxo-4-methyl-3-carboxypentanoate decarboxylation (r_0029), EC 2.6.1.42
   (2S)-2-isopropyl-3-oxosuccinate + H+ → 4-methyl-2-oxopentanoate + CO2  (cytoplasm)
   Genes: YHR208W

3. 4-methyl-2-oxopentanoate decarboxylase (r_0072), EC 4.1.1.-
   4-methyl-2-oxopentanoate + H+ → 3-methylbutanal + CO2  (cytoplasm)
   Genes: YDL080C
   Evidence: PMID 12902239

4. aldehyde dehydrogenase (isoamyl alcohol, NAD) (r_0179), EC 1.1.1.-, 1.1.1.1, 1.1.1.284
   3-methylbutanal + H+ + NADH → isoamylol + NAD  (cytoplasm)
   Genes: YMR083W or YMR083W or YMR083W or YMR083W or Yarrowia_lipolytica@Seq_5476 or YDL168W
   Evidence: PMID 12702265

5. leucine transaminase (r_0699), EC 2.6.1.42
   2-oxoglutarate + L-leucine ⇌ 4-methyl-2-oxopentanoate + L-glutamate  (cytoplasm)
   Genes: YHR208W
   Evidence: PMID 9748245

6. 2-aminoadipate transaminase (r_0018), EC 2.6.1.39, 2.6.1.57, 2.6.1.7
   2-oxoadipic acid + L-glutamate ⇌ 2-oxoglutarate + L-2-aminoadipate  (cytoplasm)
   Genes: YER152C or YGL202W or YJL060W
   Evidence: PMID 10714900, 19342587

7. aspartate transaminase (r_0216), EC 2.6.1.1
   2-oxoglutarate + L-aspartate ⇌ L-glutamate + oxaloacetate  (cytoplasm)
   Genes: YLR027C or YKL106W
   Evidence: PMID 1859361

8. glutamate 5-kinase (r_0468), EC 2.7.2.11
   ATP + L-glutamate → ADP + L-gamma-glutamyl phosphate  (cytoplasm)
   Genes: YDR300C

9. glutamate-5-semialdehyde dehydrogenase (r_0473), EC 1.2.1.41
   H+ + L-gamma-glutamyl phosphate + NADPH → L-glutamic 5-semialdehyde + NADP(+) + phosphate  (cytoplasm)
   Genes: YOR323C

10. aldehyde dehydrogenase (acetaldehyde, NADP) (r_0173), EC 1.2.1.4
   acetaldehyde + H2O + NADP(+) → acetate + 2 H+ + NADPH  (cytoplasm)
   Genes: YER073W or YER073W or YER073W
   Evidence: PMID 15256563

11. acetyl-CoA synthetase (r_0112), EC 6.2.1.1
   acetate + ATP + CoA → acetyl-CoA + AMP + diphosphate  (cytoplasm)
   Genes: YAL054C
   Evidence: PMID 8910545

12. acetyl-CoA C-acetyltransferase (r_0103), EC 2.3.1.9
   2 acetyl-CoA ⇌ acetoacetyl-CoA + CoA  (cytoplasm)
   Genes: YPL028W

13. hydroxymethylglutaryl CoA synthase (r_0559), EC 2.3.3.10
   acetoacetyl-CoA + acetyl-CoA + H2O → 3-hydroxy-3-methylglutaryl-CoA + CoA + H+  (cytoplasm)
   Genes: YML126C

14. hydroxymethylglutaryl CoA reductase (r_0558), EC 1.1.1.34
   3-hydroxy-3-methylglutaryl-CoA + 2 H+ + 2 NADPH → (R)-mevalonate + CoA + 2 NADP(+)  (cytoplasm)
   Genes: YML075C

15. mevalonate kinase (atp) (r_0735), EC 2.7.1.36
   (R)-mevalonate + ATP → (R)-5-phosphomevalonic acid + ADP + H+  (cytoplasm)
   Genes: YMR208W

16. phosphomevalonate kinase (r_0904), EC 2.7.4.2
   (R)-5-phosphomevalonic acid + ATP → (R)-5-diphosphomevalonic acid + ADP  (cytoplasm)
   Genes: YMR220W

17. mevalonate pyrophoshate decarboxylase (r_0739), EC 4.1.1.33
   (R)-5-diphosphomevalonic acid + ATP → ADP + CO2 + isopentenyl diphosphate + phosphate  (cytoplasm)
   Genes: YNR043W

18. dimethylallyltranstransferase (r_0355), EC 2.5.1.1, 2.5.1.10
   isopentenyl diphosphate + prenyl diphosphate(3-) → diphosphate + geranyl diphosphate  (cytoplasm)
   Genes: YJL167W

19. geranyltranstransferase (r_0462), EC 2.5.1.1, 2.5.1.10
   geranyl diphosphate + isopentenyl diphosphate → farnesyl diphosphate + diphosphate  (cytoplasm)
   Genes: YJL167W

20. farnesyltranstransferase (r_0373), EC 2.5.1.-, 2.5.1.1, 2.5.1.10, 2.5.1.29
   farnesyl diphosphate + isopentenyl diphosphate → geranylgeranyl diphosphate + diphosphate  (cytoplasm)
   Genes: YPL069C
   Evidence: PMID 7665600

21. squalene synthase (r_1012), EC 2.5.1.21
   2 farnesyl diphosphate + H+ + NADPH → 2 diphosphate + NADP(+) + squalene  (cytoplasm)
   Genes: YHR190W

22. aldehyde dehydrogenase (indole-3-acetaldehyde, NADP) (r_0177), EC 1.2.1.4
   H2O + indol-3-ylacetaldehyde + NADP(+) → 2 H+ + indole-3-acetate + NADPH  (cytoplasm)
   Genes: YER073W or YER073W or YER073W

23. C-3 sterol dehydrogenase (r_0234), EC 1.1.1.170
   NADP(+) + zymosterol intermediate 1c → CO2 + H+ + NADPH + zymosterol intermediate 2  (cytoplasm)
   Genes: YGL001C
   Evidence: PMID 22194828

24. C-3 sterol keto reductase (zymosterol) (r_0237), EC 1.1.1.270
   H+ + NADPH + zymosterol intermediate 2 → NADP(+) + zymosterol  (cytoplasm)
   Genes: YLR100W

25. glucose 6-phosphate dehydrogenase (r_0466), EC 1.1.1.49
   D-glucose 6-phosphate + NADP(+) → 6-O-phosphono-D-glucono-1,5-lactone + H+ + NADPH  (cytoplasm)
   Genes: YNL241C
   Evidence: PMID 2269430

26. 6-phosphogluconolactonase (r_0091), EC 3.1.1.31
   6-O-phosphono-D-glucono-1,5-lactone + H2O → 6-phospho-D-gluconate + H+  (cytoplasm)
   Genes: YGR248W
   Evidence: PMID 14454532

27. phosphogluconate dehydrogenase (r_0889), EC 1.1.1.44
   6-phospho-D-gluconate + NADP(+) → CO2 + D-ribulose 5-phosphate + NADPH  (cytoplasm)
   Genes: YGR256W
   Evidence: PMID 24626

28. ribose-5-phosphate isomerase (r_0982), EC 5.3.1.6
   D-ribulose 5-phosphate ⇌ ribose-5-phosphate  (cytoplasm)
   Genes: YOR095C
   Evidence: PMID 9763699

29. phosphopentomutase (r_0907), EC 5.4.2.2, 5.4.2.7
   alpha-D-ribose 1-phosphate(2-) ⇌ ribose-5-phosphate  (cytoplasm)
   Genes: YKL127W or YMR278W

30. phosphoribosylpyrophosphate synthetase (r_0916), EC 2.7.6.1
   ATP + ribose-5-phosphate → AMP + H+ + PRPP  (cytoplasm)
   Genes: (YKL181W and YBL068W) or (YKL181W and YHL011C) or (YBL068W and YOL061W)
   Evidence: PMID 10212224

31. anthranilate phosphoribosyltransferase (r_0202), EC 2.4.2.18
   anthranilate + PRPP → diphosphate + N-(5-phospho-beta-D-ribosyl)anthranilate  (cytoplasm)
   Genes: YDR354W

32. phosphoribosylanthranilate isomerase (r_0913), EC 5.3.1.24
   N-(5-phospho-beta-D-ribosyl)anthranilate → 1-(2-carboxyphenylamino)-1-deoxy-D-ribulose 5-phosphate  (cytoplasm)
   Genes: YDR007W
   Evidence: PMID 348687

33. indole-3-glycerol-phosphate synthase (r_0566), EC 4.1.1.48, 4.1.3.27
   1-(2-carboxyphenylamino)-1-deoxy-D-ribulose 5-phosphate + H+ → 1-C-(indol-3-yl)glycerol 3-phosphate + CO2 + H2O  (cytoplasm)
   Genes: YKL211C
   Evidence: PMID 6323449

34. tryptophan synthase (indoleglycerol phosphate) (r_1055), EC 4.2.1.20
   1-C-(indol-3-yl)glycerol 3-phosphate + L-serine → glyceraldehyde 3-phosphate + H2O + L-tryptophan  (cytoplasm)
   Genes: YGL026C
   Evidence: PMID 6342605

35. fructose-bisphosphate aldolase (r_0450), EC 4.1.2.13
   D-fructose 1,6-bisphosphate ⇌ dihydroxyacetone phosphate + glyceraldehyde 3-phosphate  (cytoplasm)
   Genes: YKL060C
   Evidence: PMID 8435847

36. D-fructose 1-phosphate D-glyceraldehyde-3-phosphate-lyase (r_0322), EC 4.1.2.13
   D-fructose 1-phosphate ⇌ D-glyceraldehyde + dihydroxyacetone phosphate  (cytoplasm)
   Genes: YKL060C

37. sedoheptulose 1,7-bisphosphate D-glyceraldehyde-3-phosphate-lyase (r_0990), EC 4.1.2.13
   sedoheptulose 1,7-bisphosphate ⇌ D-erythrose 4-phosphate + dihydroxyacetone phosphate  (cytoplasm)
   Genes: YKL060C

38. 3-deoxy-D-arabino-heptulosonate 7-phosphate synthetase (r_0042), EC 2.5.1.54
   D-erythrose 4-phosphate + H2O + phosphoenolpyruvate → 7-phospho-2-dehydro-3-deoxy-D-arabino-heptonic acid + phosphate  (cytoplasm)
   Genes: YBR249C or YDR035W
   Evidence: PMID 2880280

39. 3-dehydroquinate synthase (r_0040), EC 1.1.1.25, 2.5.1.19, 2.7.1.71, 4.2.1.10, 4.2.3.4
   7-phospho-2-dehydro-3-deoxy-D-arabino-heptonic acid → 3-dehydroquinate + phosphate  (cytoplasm)
   Genes: YDR127W
   Evidence: PMID 6355828

40. 3-dehydroquinate dehydratase (r_0039), EC 1.1.1.25, 2.5.1.19, 2.7.1.71, 4.2.1.10, 4.2.3.4
   3-dehydroquinate → 3-dehydroshikimate + H2O  (cytoplasm)
   Genes: YDR127W

41. shikimate dehydrogenase (r_0996), EC 1.1.1.25, 2.5.1.19, 2.7.1.71, 4.2.1.10, 4.2.3.4
   3-dehydroshikimate + H+ + NADPH → NADP(+) + shikimate  (cytoplasm)
   Genes: YDR127W
   Evidence: PMID 6355828

42. isocitrate dehydrogenase (NADP) (r_0659), EC 1.1.1.42
   isocitrate + NADP(+) → 2-oxoglutarate + CO2 + NADPH  (cytoplasm)
   Genes: YDL066W
   Evidence: PMID 9175438

43. glutamate synthase (NADH2) (r_0472), EC 1.4.1.14
   2-oxoglutarate + H+ + L-glutamine + NADH → 2 L-glutamate + NAD  (cytoplasm)
   Genes: YDL171C
   Evidence: PMID 9657994

44. histidinol-phosphate transaminase (r_0538), EC 2.6.1.9
   3-(imidazol-4-yl)-2-oxopropyl dihydrogen phosphate + L-glutamate → 2-oxoglutarate + L-histidinol phosphate  (cytoplasm)
   Genes: YIL116W

45. isoleucine transaminase (r_0663), EC 2.6.1.42
   2-oxoglutarate + L-isoleucine ⇌ (S)-3-methyl-2-oxopentanoate + L-glutamate  (cytoplasm)
   Genes: YHR208W
   Evidence: PMID 8798704

46. 3-methyl-2-oxopentanoate decarboxylase (r_0064), EC 4.1.1.-, 4.1.1.1, 4.1.1.43, 4.1.1.74
   (S)-3-methyl-2-oxopentanoate + H+ → 2-methylbutanal + CO2  (cytoplasm)
   Genes: YDL080C
   Evidence: PMID 12902239

47. aldehyde dehydrogenase (2-methylbutanol, NAD) (r_0166), EC 1.1.1.-, 1.1.1.1, 1.1.1.284
   2-methylbutanal + H+ + NADH → 2-methylbutanol + NAD  (cytoplasm)
   Genes: YMR083W or YMR083W or YMR083W or YMR083W or Yarrowia_lipolytica@Seq_5476 or YDL168W
   Evidence: PMID 12702265

48. aldehyde dehydrogenase (2-methylbutanol, NADP) (r_0168), EC 1.1.1.-, 1.1.1.2
   2-methylbutanal + H+ + NADPH → 2-methylbutanol + NADP(+)  (cytoplasm)
   Genes: YOR120W or YOR120W or YOR120W or YOR120W or YOR120W
   Evidence: PMID 12210903, 12423374

49. prephenate dehydrogenase (NADP) (r_0939), EC 1.3.1.13
   NADP(+) + prephenate → 3-(4-hydroxyphenyl)pyruvate + CO2 + NADPH  (cytoplasm)
   Genes: YBR166C
   Evidence: PMID 2697638

50. tyrosine transaminase (r_1063), EC 2.6.1.39, 2.6.1.57
   3-(4-hydroxyphenyl)pyruvate + L-glutamate ⇌ 2-oxoglutarate + L-tyrosine  (cytoplasm)
   Genes: YGL202W
   Evidence: PMID 9491082, 9491083

51. L-erythro-4-hydroxyglutamate:2-oxoglutarate aminotransferase (r_0681), EC 2.6.1.1
   2-oxoglutarate + erythro-4-hydroxy-L-glutamic acid → 4-hydroxy-2-oxoglutarate + L-glutamate  (cytoplasm)
   Genes: YLR027C

52. phenylalanine transaminase (r_0851), EC 2.6.1.39, 2.6.1.57
   2-oxoglutarate + L-phenylalanine ⇌ keto-phenylpyruvate + L-glutamate  (cytoplasm)
   Genes: YGL202W
   Evidence: PMID 9491082, 9491083

53. phenylalanine transaminase (r_2117), EC 2.6.1.57, 2.6.1.7
   L-phenylalanine + pyruvate ⇌ keto-phenylpyruvate + L-alanine  (cytoplasm)
   Genes: YHR137W
   Evidence: PMID 9491082, 9491083

54. tryptophan transaminase (r_2118), EC 2.6.1.57, 2.6.1.7
   keto-phenylpyruvate + L-tryptophan → indole-3-pyruvate + L-phenylalanine  (cytoplasm)
   Genes: YHR137W
   Evidence: PMID 9491082, 9491083

55. indole-3-pyruvate decarboxylase (r_0567), EC 4.1.1.-, 4.1.1.1, 4.1.1.43, 4.1.1.74
   H+ + indole-3-pyruvate → CO2 + indol-3-ylacetaldehyde  (cytoplasm)
   Genes: YDL080C
   Evidence: PMID 12902239

56. aldehyde dehydrogenase (tryptophol, NAD) (r_0186), EC 1.1.1.-, 1.1.1.1, 1.1.1.284
   H+ + indol-3-ylacetaldehyde + NADH → NAD + tryptophol  (cytoplasm)
   Genes: YMR083W or YMR083W or YMR083W or YMR083W or Yarrowia_lipolytica@Seq_5476 or YDL168W
   Evidence: PMID 12702265

57. alanine glyoxylate aminotransferase (r_0156), EC 2.6.1.44
   glyoxylate + L-alanine → L-glycine + pyruvate  (cytoplasm)
   Genes: YFL030W

58. glycine hydroxymethyltransferase (r_0502), EC 2.1.2.1
   L-serine + THF ⇌ 5,10-methylenetetrahydrofolate + H2O + L-glycine  (cytoplasm)
   Genes: YBR263W or YBR263W
   Evidence: PMID 8852837

59. phosphoribosylglycinamidine synthetase (r_0914), EC 6.3.3.1, 6.3.4.13
   5-phosphoribosylamine + ATP + L-glycine → 5-phospho-ribosyl-glycineamide + ADP + H+ + phosphate  (cytoplasm)
   Genes: YGL234W

60. glycinamide ribotide transformylase (r_0499), EC 2.1.2.2
   10-formyl-THF + 5-phospho-ribosyl-glycineamide → 5'-phosphoribosyl-N-formylglycineamide + H+ + THF  (cytoplasm)
   Genes: YDR408C

61. 5'-phosphoribosylformyl glycinamidine synthetase (r_0079), EC 6.3.5.3
   5'-phosphoribosyl-N-formylglycineamide + ATP + H2O + L-glutamine → 5'-phosphoribosyl-N-formylglycineamidine + ADP + H+ + L-glutamate + phosphate  (cytoplasm)
   Genes: YGR061C

62. phopshoribosylaminoimidazole synthetase (r_0855), EC 6.3.3.1, 6.3.4.13
   5'-phosphoribosyl-N-formylglycineamidine + ATP → 5'-phosphoribosyl-5-aminoimidazole + ADP + 2 H+ + phosphate  (cytoplasm)
   Genes: YGL234W

63. phosphoserine transaminase (r_0918), EC 2.6.1.52
   3-phospho-hydroxypyruvate + L-glutamate → 2-oxoglutarate + 3-phospho-serine  (cytoplasm)
   Genes: YOR184W
   Evidence: PMID 8017107

64. ornithine transaminase (r_0819), EC 2.6.1.13
   2-oxoglutarate + ornithine → L-glutamate + L-glutamic 5-semialdehyde  (cytoplasm)
   Genes: YLR438W

65. saccharopine dehydrogenase (NADP, L-glutamate forming) (r_0989), EC 1.5.1.10
   H+ + L-allysine + L-glutamate + NADPH → H2O + L-saccharopine + NADP(+)  (cytoplasm)
   Genes: YNR050C
   Evidence: PMID 3123231

66. saccharopine dehydrogenase (NAD, L-lysine forming) (r_0988), EC 1.5.1.7
   H2O + L-saccharopine + NAD → 2-oxoglutarate + H+ + L-lysine + NADH  (cytoplasm)
   Genes: YIR034C
   Evidence: PMID 3928261

67. tryptophan transaminase (r_1056), EC 2.6.1.39, 2.6.1.57
   2-oxoglutarate + L-tryptophan → indole-3-pyruvate + L-glutamate  (cytoplasm)
   Genes: YGL202W
   Evidence: PMID 9491082, 9491083

68. valine transaminase (r_1087), EC 2.6.1.42
   2-oxoglutarate + L-valine ⇌ 3-methyl-2-oxobutanoate + L-glutamate  (cytoplasm)
   Genes: YHR208W
   Evidence: PMID 9748245

69. 3-methyl-2-oxobutanoate decarboxylase (r_0062), EC 4.1.1.-, 4.1.1.1, 4.1.1.43, 4.1.1.74
   3-methyl-2-oxobutanoate + H+ → CO2 + isobutyraldehyde  (cytoplasm)
   Genes: YDL080C
   Evidence: PMID 12902239

70. aldehyde dehydrogenase (isobutyl alcohol, NAD) (r_0182), EC 1.1.1.-, 1.1.1.1, 1.1.1.284
   H+ + isobutyraldehyde + NADH → isobutanol + NAD  (cytoplasm)
   Genes: YMR083W or YMR083W or YMR083W or YMR083W or Yarrowia_lipolytica@Seq_5476 or YDL168W
   Evidence: PMID 12702265

71. phosphoserine phosphatase (L-serine) (r_0917), EC 3.1.3.3
   3-phospho-serine + H2O → L-serine + phosphate  (cytoplasm)
   Genes: YGR208W
   Evidence: PMID 1326413

72. cystathionine beta-synthase (r_0309), EC 4.2.1.22
   L-homocysteine + L-serine → H2O + L-cystathionine  (cytoplasm)
   Genes: YGR155W
   Evidence: PMID 10766767

73. cystathionine g-lyase (r_0310), EC 4.4.1.1
   H2O + L-cystathionine → 2-oxobutanoate + ammonium + L-cysteine  (cytoplasm)
   Genes: YAL012W
   Evidence: PMID 1577698

74. cystathionine gamma-synthase (r_0311), EC 2.5.1.48
   L-cysteine + O-acetyl-L-homoserine → acetate + H+ + L-cystathionine  (cytoplasm)
   Genes: YML082W
   Evidence: PMID 10821189

75. O-succinylhomoserine lyase (L-cysteine) (r_0815), EC 4.4.1.1
   L-cysteine + O-succinyl-L-homoserine ⇌ H+ + L-cystathionine + succinate  (cytoplasm)
   Genes: YML082W or YAL012W
   Evidence: PMID 8511969

76. L-serine deaminase (r_0689), EC 4.3.1.17, 4.3.1.19
   L-serine → ammonium + pyruvate  (cytoplasm)
   Genes: YCL064C or YCL064C
   Evidence: PMID 2194168

77. pyruvate decarboxylase (r_0959), EC 4.1.1.-, 4.1.1.1, 4.1.1.43, 4.1.1.74
   H+ + pyruvate → acetaldehyde + CO2  (cytoplasm)
   Genes: YDL080C

78. acetaldehyde condensation (r_0095), EC 4.1.1.-, 4.1.1.1, 4.1.1.43, 4.1.1.74
   2 acetaldehyde → (R)-acetoin  (cytoplasm)
   Genes: YDL080C
   Evidence: PMID 12902239

79. pyruvate decarboxylase (acetoin-forming) (r_0960), EC 4.1.1.-, 4.1.1.1, 4.1.1.43, 4.1.1.74
   acetaldehyde + H+ + pyruvate → (R)-acetoin + CO2  (cytoplasm)
   Genes: YDL080C
   Evidence: PMID 12902239

80. alcohol dehydrogenase, (acetaldehyde to ethanol) (r_2115), EC 1.1.1.1
   acetaldehyde + H+ + NADH → ethanol + NAD  (cytoplasm)
   Genes: YMR083W or YMR083W or YMR083W or YMR083W or Yarrowia_lipolytica@Seq_5476
   Evidence: PMID 12499363

81. alcohol dehydrogenase (ethanol to acetaldehyde) (r_0163), EC 1.1.1.1
   ethanol + NAD → acetaldehyde + H+ + NADH  (cytoplasm)
   Genes: YMR083W or YMR083W or YMR083W or YMR083W or Yarrowia_lipolytica@Seq_5476
   Evidence: PMID 12702265

82. tyrosine transaminase (r_2119), EC 2.6.1.57, 2.6.1.7
   3-(4-hydroxyphenyl)pyruvate + L-alanine ⇌ L-tyrosine + pyruvate  (cytoplasm)
   Genes: YHR137W
   Evidence: PMID 9491082, 9491083

83. phosphoribosylaminoimidazolecarboxamide formyltransferase (r_0912), EC 2.1.2.3, 3.5.4.10
   10-formyl-THF + AICAR ⇌ phosphoribosyl-formamido-carboxamide + THF  (cytoplasm)
   Genes: YMR120C

84. inosine monophosphate cyclohydrolase (r_0570), EC 2.1.2.3, 3.5.4.10
   phosphoribosyl-formamido-carboxamide ⇌ H2O + IMP  (cytoplasm)
   Genes: YMR120C

85. shikimate kinase (r_0997), EC 1.1.1.25, 2.5.1.19, 2.7.1.71, 4.2.1.10, 4.2.3.4
   ATP + shikimate → 3-phosphoshikimic acid + ADP + H+  (cytoplasm)
   Genes: YDR127W
   Evidence: PMID 6355828

86. 3-phosphoshikimate 1-carboxyvinyltransferase (r_0065), EC 1.1.1.25, 2.5.1.19, 2.7.1.71, 4.2.1.10, 4.2.3.4
   3-phosphoshikimic acid + phosphoenolpyruvate → 5-O-(1-carboxyvinyl)-3-phosphoshikimic acid + phosphate  (cytoplasm)
   Genes: YDR127W
   Evidence: PMID 6355828

87. chorismate synthase (r_0279), EC 4.2.3.5
   5-O-(1-carboxyvinyl)-3-phosphoshikimic acid → chorismate + phosphate  (cytoplasm)
   Genes: YGL148W
   Evidence: PMID 8971708

88. anthranilate synthase (r_0203), EC 4.1.3.27
   chorismate + L-glutamine → anthranilate + H+ + L-glutamate + pyruvate  (cytoplasm)
   Genes: YER090W and YKL211C
   Evidence: PMID 8001582

89. chorismate mutase (r_0278), EC 5.4.99.5
   chorismate → prephenate  (cytoplasm)
   Genes: YPR060C
   Evidence: PMID 3027508

90. prephenate dehydratase (r_0938), EC 4.2.1.51
   H+ + prephenate → CO2 + H2O + keto-phenylpyruvate  (cytoplasm)
   Genes: YNL316C
   Evidence: PMID 7502583

91. transaldolase (r_1048), EC 2.2.1.2
   glyceraldehyde 3-phosphate + sedoheptulose 7-phosphate ⇌ D-erythrose 4-phosphate + D-fructose 6-phosphate  (cytoplasm)
   Genes: YLR354C
   Evidence: PMID 8300619

92. transketolase 2 (r_1050), EC 2.2.1.1
   D-erythrose 4-phosphate + D-xylulose 5-phosphate ⇌ D-fructose 6-phosphate + glyceraldehyde 3-phosphate  (cytoplasm)
   Genes: YBR117C

93. glucose-6-phosphate isomerase (r_0467), EC 5.3.1.9
   D-glucose 6-phosphate ⇌ D-fructose 6-phosphate  (cytoplasm)
   Genes: YBR196C
   Evidence: PMID 8435847

94. glutamine-fructose-6-phosphate transaminase (r_0477), EC 2.6.1.16
   D-fructose 6-phosphate + L-glutamine → alpha-D-glucosamine 6-phosphate + L-glutamate  (cytoplasm)
   Genes: YKL104C
   Evidence: PMID 2656689

95. phosphoglucosamine mutase (r_0890), EC 5.4.2.3
   alpha-D-glucosamine 1-phosphate ⇌ alpha-D-glucosamine 6-phosphate  (cytoplasm)
   Genes: YEL058W
   Evidence: PMID 8174553

96. mannose-6-phosphate isomerase (r_0723), EC 5.3.1.8
   D-mannose 6-phosphate ⇌ D-fructose 6-phosphate  (cytoplasm)
   Genes: YER003C

97. phosphofructokinase (r_0886), EC 2.7.1.11
   ATP + D-fructose 6-phosphate → ADP + D-fructose 1,6-bisphosphate + H+  (cytoplasm)
   Genes: YGR240C
   Evidence: PMID 3007939

98. fructose-bisphosphatase (r_0449), EC 3.1.3.11
   D-fructose 1,6-bisphosphate + H2O → D-fructose 6-phosphate + phosphate  (cytoplasm)
   Genes: YLR377C

99. glyceraldehyde-3-phosphate dehydrogenase (r_0486), EC 1.2.1.12
   glyceraldehyde 3-phosphate + NAD + phosphate ⇌ 1,3-bisphospho-D-glycerate + H+ + NADH  (cytoplasm)
   Genes: YJR009C
   Evidence: PMID 3905788

100. diphosphoglyceromutase (r_0356), EC 5.4.2.11
   1,3-bisphospho-D-glycerate ⇌ 2,3-bisphospho-D-glyceric acid + H+  (cytoplasm)
   Genes: YKL152C
   Evidence: PMID 6313356

101. phosphoglycerate kinase (r_0892), EC 2.7.2.3
   1,3-bisphospho-D-glycerate + ADP ⇌ 3-phosphonato-D-glycerate(3-) + ATP  (cytoplasm)
   Genes: YCR012W
   Evidence: PMID 6347186

102. phosphoglycerate dehydrogenase (r_0891), EC 1.1.1.399, 1.1.1.95
   3-phosphonato-D-glycerate(3-) + NAD → 3-phospho-hydroxypyruvate + H+ + NADH  (cytoplasm)
   Genes: YIL074C
   Evidence: PMID 12525494

103. phosphoglycerate mutase (r_0893), EC 5.4.2.11
   3-phosphonato-D-glycerate(3-) ⇌ 2-phospho-D-glyceric acid  (cytoplasm)
   Genes: YOR283W or YKL152C
   Evidence: PMID 3033435

104. enolase (r_0366), EC 4.2.1.11
   2-phospho-D-glyceric acid ⇌ H2O + phosphoenolpyruvate  (cytoplasm)
   Genes: YPL281C
   Evidence: PMID 7520111

105. pyruvate kinase (r_0962), EC 2.7.1.40
   ADP + H+ + phosphoenolpyruvate → ATP + pyruvate  (cytoplasm)
   Genes: YOR347C
   Evidence: PMID 6185493

106. transketolase 1 (r_1049), EC 2.2.1.1
   D-xylulose 5-phosphate + ribose-5-phosphate ⇌ glyceraldehyde 3-phosphate + sedoheptulose 7-phosphate  (cytoplasm)
   Genes: YBR117C
   Evidence: PMID 8268320

107. triose-phosphate isomerase (r_1054), EC 5.3.1.1
   dihydroxyacetone phosphate ⇌ glyceraldehyde 3-phosphate  (cytoplasm)
   Genes: YDR050C
   Evidence: PMID 6759603

108. phosphofructokinase (s7p) (r_0887), EC 2.7.1.11
   ATP + sedoheptulose 7-phosphate → ADP + H+ + sedoheptulose 1,7-bisphosphate  (cytoplasm)
   Genes: YGR240C

109. sedoheptulose bisphosphatase (r_2126), EC 3.1.3.37
   sedoheptulose 1,7-bisphosphate → phosphate + sedoheptulose 7-phosphate  (cytoplasm)
   Genes: YKR043C
   Evidence: PMID 21663798, 22672422

110. phosphoribosylpyrophosphate amidotransferase (r_0915), EC 2.4.2.14
   H2O + L-glutamine + PRPP → 5-phosphoribosylamine + diphosphate + L-glutamate  (cytoplasm)
   Genes: YMR300C

111. ribulose 5-phosphate 3-epimerase (r_0984), EC 5.1.3.1
   D-ribulose 5-phosphate ⇌ D-xylulose 5-phosphate  (cytoplasm)
   Genes: YJL121C
   Evidence: PMID 9032985

112. S-adenosyl-methionine delta-24-sterol-c-methyltransferase (r_0986), EC 2.1.1.41
   S-adenosyl-L-methionine + zymosterol → fecosterol + H+ + S-adenosyl-L-homocysteine  (cytoplasm)
   Genes: YML008C

113. C-8 sterol isomerase (r_0243), EC 5.-.-.-
   fecosterol → episterol  (cytoplasm)
   Genes: YMR202W or YMR202W

114. C-5 sterol desaturase (r_0242), EC 1.14.19.20
   episterol + H+ + NADPH + oxygen → ergosta-5,7,24(28)-trien-3beta-ol + 2 H2O + NADP(+)  (cytoplasm)
   Genes: YLR056W

115. C-22 sterol desaturase (NADP) (r_0233), EC 1.14.19.41
   ergosta-5,7,24(28)-trien-3beta-ol + H+ + NADPH + oxygen → ergosta-5,7,22,24(28)-tetraen-3beta-ol + 2 H2O + NADP(+)  (cytoplasm)
   Genes: YMR015C

116. isopentenyl-diphosphate D-isomerase (r_0667), EC 5.3.3.2
   isopentenyl diphosphate ⇌ prenyl diphosphate(3-)  (cytoplasm)
   Genes: YPL117C

117. mevalonate kinase (ctp) (r_0736), EC 2.7.1.36
   (R)-mevalonate + CTP → (R)-5-phosphomevalonic acid + CDP + H+  (cytoplasm)
   Genes: YMR208W

118. nucleoside diphosphate kinase (r_0795), EC 2.7.4.6
   ATP + CDP → ADP + CTP  (cytoplasm)
   Genes: YKL067W

119. mevalonate kinase (gtp) (r_0737), EC 2.7.1.36
   (R)-mevalonate + GTP → (R)-5-phosphomevalonic acid + GDP + H+  (cytoplasm)
   Genes: YMR208W

120. mevalonate kinase (UTP) (r_0738), EC 2.7.1.36
   (R)-mevalonate + UTP → (R)-5-phosphomevalonic acid + H+ + UDP  (cytoplasm)
   Genes: YMR208W

121. homoserine O-trans-acetylase (r_0549), EC 2.3.1.31
   acetyl-CoA + L-homoserine → CoA + O-acetyl-L-homoserine  (cytoplasm)
   Genes: YNL277W
   Evidence: PMID 16232856

122. O-acetylhomoserine (thiol)-lyase (r_0812), EC 2.5.1.47, 2.5.1.49
   methanethiol + O-acetyl-L-homoserine → acetate + H+ + L-methionine  (cytoplasm)
   Genes: YLR303W
   Evidence: PMID 15042590

123. O-acetylhomoserine (thiol)-lyase (r_0813), EC 2.5.1.47, 2.5.1.49
   hydrogen sulfide + O-acetyl-L-homoserine → acetate + H+ + L-homocysteine  (cytoplasm)
   Genes: YLR303W
   Evidence: PMID 15042590

124. phosphoenolpyruvate carboxykinase (r_0884), EC 4.1.1.49
   ATP + oxaloacetate → ADP + CO2 + phosphoenolpyruvate  (cytoplasm)
   Genes: YKR097W

125. 2-oxo-4-methyl-3-carboxypentanoate decarboxylation (r_0030), EC 2.6.1.42
   (2S)-2-isopropyl-3-oxosuccinate + H+ → 4-methyl-2-oxopentanoate + CO2  (mitochondrion)
   Genes: YHR208W

126. leucine transaminase (r_0700), EC 2.6.1.42
   2-oxoglutarate + L-leucine ⇌ 4-methyl-2-oxopentanoate + L-glutamate  (mitochondrion)
   Genes: YHR208W
   Evidence: PMID 8798704

127. acteylornithine transaminase (r_0118), EC 2.6.1.11
   2-acetamido-5-oxopentanoate + L-glutamate → 2-oxoglutarate + N(2)-acetyl-L-ornithine  (mitochondrion)
   Genes: YOL140W

128. isoleucine transaminase (r_0664), EC 2.6.1.42
   2-oxoglutarate + L-isoleucine ⇌ (S)-3-methyl-2-oxopentanoate + L-glutamate  (mitochondrion)
   Genes: YHR208W
   Evidence: PMID 8798704

129. aspartate transaminase (r_0217), EC 2.6.1.1
   L-glutamate + oxaloacetate → 2-oxoglutarate + L-aspartate  (mitochondrion)
   Genes: YKL106W
   Evidence: PMID 1482685

130. L-erythro-4-hydroxyglutamate:2-oxoglutarate aminotransferase (r_0682), EC 2.6.1.1
   2-oxoglutarate + erythro-4-hydroxy-L-glutamic acid → 4-hydroxy-2-oxoglutarate + L-glutamate  (mitochondrion)
   Genes: YKL106W

131. N-acteylglutamate synthase (r_0761), EC 2.3.1.1, 2.3.1.35
   acetyl-CoA + L-glutamate ⇌ CoA + H+ + N-acetyl-L-glutamate  (mitochondrion)
   Genes: YJL071W or YMR062C

132. acetylglutamate kinase (r_0115), EC 1.2.1.38, 2.7.2.8
   ATP + N-acetyl-L-glutamate → ADP + N-acetyl-L-gamma-glutamyl phosphate  (mitochondrion)
   Genes: YER069W

133. N-acetyl-g-glutamyl-phosphate reductase (r_0759), EC 1.2.1.38, 2.7.2.8
   H+ + N-acetyl-L-gamma-glutamyl phosphate + NADPH → 2-acetamido-5-oxopentanoate + NADP(+) + phosphate  (mitochondrion)
   Genes: YER069W

134. aldehyde dehydrogenase (acetylaldehyde, NADP) (r_0175), EC 1.2.1.5
   acetaldehyde + H2O + NADP(+) → acetate + 2 H+ + NADPH  (mitochondrion)
   Genes: YER073W or YER073W or YER073W
   Evidence: PMID 15256563

135. acetyl-CoA synthetase (r_0113), EC 6.2.1.1
   acetate + ATP + CoA → acetyl-CoA + AMP + diphosphate  (mitochondrion)
   Genes: YAL054C